Phospholipid Biosynthesis CL(18:1(9Z)/18:1(9Z)/19:0cycw7/14:0) (SMP0122013, PW123321)

Organism: Pseudomonas aeruginosa
Category: Metabolite Pathway / Metabolic
Propagated by homology from SMP0001703

Summary:
Phospholipids are membrane components in P. aeruginosa. All phospholipids contain sn-glycerol-3-phosphate esterified with fatty acids at the sn-1 and sn-2 positions. The reaction starts from a glycerone phosphate (dihydroxyacetone phosphate) produced in glycolysis. The glycerone phosphate is transformed into an sn-glycerol 3-phosphate (glycerol 3 phosphate) by NADPH-driven glycerol-3-phosphate dehydrogenase. sn-Glycerol 3-phosphate is transformed to a 1-acyl-sn-glycerol 3-phosphate (lysophosphatidic acid). This can be achieved by an sn-glycerol-3-phosphate acyltransferase that interacts either with a long-chain acyl-CoA or with an acyl-[acp]. The 1-acyl-sn-glycerol 3-phosphate is transformed into a 1,2-diacyl-sn-glycerol 3-phosphate (phosphatidic acid) through a 1-acylglycerol-3-phosphate O-acyltransferase. This compound is then converted into a CPD-diacylglycerol through a CTP phosphatidate cytididyltransferase. CPD-diacylglycerol can be transformed either into an L-1-phosphatidylserine or an L-1-phosphatidylglycerol-phosphate through a phosphatidylserine synthase or a phosphatidylglycerophosphate synthase, respectively. The L-1-phosphatidylserine transforms into L-1-phosphatidylethanolamine through a phosphatidylserine decarboxylase. On the other hand, L-1-phosphatidylglycerol-phosphate gets transformed into an L-1-phosphatidyl-glycerol through a phosphatidylglycerophosphatase. These 2 products combine to produce a cardiolipin and an ethanolamine. The L-1 phosphatidyl-glycerol can also interact with cardiolipin synthase resulting in a glycerol and a cardiolipin.

Proteins:
Cardiolipin synthase A (clsA, B7V5T6); acyl-[acp]; Phosphatidylserine decarboxylase proenzyme (psd, A6VD70); Glycerol-3-phosphate acyltransferase (plsB, B7V2U0)

Metabolites:
CDP-DG(18:1(9Z)/18:1(9Z)); CDP-DG(19:0cycw7/14:0); CL(18:1(9Z)/18:1(9Z)/19:0cycw7/14:0); Carbon dioxide; Coenzyme A; Cytidine monophosphate; Cytidine triphosphate; Dihydroxyacetone phosphate; Ethanolamine; Glycerol; Glycerol 3-phosphate; Hydrogen Ion; L-Serine; LPA(18:1(9Z)/0:0); NADP; NADPH; Oleoyl-CoA; PA(18:1(9Z)/18:1(9Z)); PE(18:1(9Z)/18:1(9Z)); PG(18:1(9Z)/18:1(9Z)); PG(19:0cycw7/14:0); PGP(19:0cycw7/14:0); PS(18:1(9Z)/18:1(9Z)); Phosphate; Pyrophosphate; Water; a holo-[acyl-carrier protein]

Steps:
1. Dihydroxyacetone phosphate + Hydrogen Ion + NADPH => NADP + Glycerol 3-phosphate; catalysed by glycerol-3-phosphate dehydrogenase (aerobic); EC 1.1.1.94
2. CDP-DG(19:0cycw7/14:0) + Glycerol 3-phosphate => Cytidine monophosphate + Hydrogen Ion + PGP(19:0cycw7/14:0); EC 2.7.8.5
3. Water + PGP(19:0cycw7/14:0) => PG(19:0cycw7/14:0) + Phosphate; catalysed by phosphatidylglycerophosphatase
4. PG(19:0cycw7/14:0) + PG(18:1(9Z)/18:1(9Z)) => Glycerol + CL(18:1(9Z)/18:1(9Z)/19:0cycw7/14:0); catalysed by cardiolipin synthase (clsA); EC 2.7.8.-
5. acyl-[acp] + Glycerol 3-phosphate => a holo-[acyl-carrier protein] + LPA(18:1(9Z)/0:0); catalysed by Glycerol-3-phosphate acyltransferase (plsB); EC 2.3.1.15
6. LPA(18:1(9Z)/0:0) + acyl-[acp] => a holo-[acyl-carrier protein] + PA(18:1(9Z)/18:1(9Z)); EC 2.3.1.51
7. Cytidine triphosphate + Hydrogen Ion + PA(18:1(9Z)/18:1(9Z)) => CDP-DG(18:1(9Z)/18:1(9Z)) + Pyrophosphate
8. CDP-DG(18:1(9Z)/18:1(9Z)) + L-Serine => Cytidine monophosphate + Hydrogen Ion + PS(18:1(9Z)/18:1(9Z))
9. Hydrogen Ion + PS(18:1(9Z)/18:1(9Z)) => Carbon dioxide + PE(18:1(9Z)/18:1(9Z)); catalysed by Phosphatidylserine decarboxylase proenzyme (psd)
10. PG(19:0cycw7/14:0) + PE(18:1(9Z)/18:1(9Z)) => Ethanolamine + CL(18:1(9Z)/18:1(9Z)/19:0cycw7/14:0)
11. LPA(18:1(9Z)/0:0) + Oleoyl-CoA => Coenzyme A + PA(18:1(9Z)/18:1(9Z))
12. Oleoyl-CoA + Glycerol 3-phosphate => Coenzyme A + LPA(18:1(9Z)/0:0); catalysed by Glycerol-3-phosphate acyltransferase (plsB)

Linked pathways:
Glycolysis and Pyruvate Dehydrogenase (SMP0000807) via Dihydroxyacetone phosphate

References:
PMID 17038190, PMID 28767643, PMID 8654980, PMID 10984043, PMID 19047519